# Arginine and proline metabolism - Lactobacillus johnsonii NCC 533
KEGG pathway ljo00330
Organism: Lactobacillus johnsonii NCC 533 (Prokaryotes > Bacteria > Bacilli > Lactobacillus)
Projected from a reference pathway through KEGG orthologs, so not all of it need apply to this organism.
Class: Metabolism > Amino acid metabolism

[Reactions]
L-Ornithine => Putrescine. L-Ornithine <=> Putrescine + CO2 (R00670, EC 4.1.1.17). Catalysed by ornithine decarboxylase: LJ_1843.
Putrescine => N-Acetylputrescine. Acetyl-CoA + Putrescine <=> CoA + N-Acetylputrescine (R01154, EC 2.3.1.57). Catalysed by diamine N-acetyltransferase: LJ_1226.
Peptide => L-Proline. Peptide + H2O <=> L-Proline + Peptide (R00135, EC 3.4.11.5). Catalysed by proline iminopeptidase: LJ_0054.
